One subsystem of Model Exported from COBRA Toolbox (emilpaulitz/PCM), a genome-scale metabolic model of an organism or community that the file does not name: 13 reactions and 6 genes.

reaction | equation | compartment | EC | gene rule | PMID
acetyl-CoA:L-glutamate N-acetyltransferase | [FA0705] CoA 2:0 [Acetyl coenzyme A] + Glutamate + H+, proton + 23.9241 prot_Q84JF4 -> N-Acetyl-L-glutamate + CoA | chloroplast | 2.3.1.1 | At2g22910 | -
acetyl-CoA:L-glutamate N-acetyltransferase (reversible) | N-Acetyl-L-glutamate + CoA + 23.9241 prot_Q84JF4 -> [FA0705] CoA 2:0 [Acetyl coenzyme A] + Glutamate + H+, proton | chloroplast | 2.3.1.1 | At2g22910 | -
acetyl-CoA:L-glutamate N-acetyltransferase | [FA0705] CoA 2:0 [Acetyl coenzyme A] + Glutamate + H+, proton + 17.3483 prot_Q9ZUR7 -> N-Acetyl-L-glutamate + CoA | chloroplast | 2.3.1.1 | At2g37500 | -
acetyl-CoA:L-glutamate N-acetyltransferase (reversible) | N-Acetyl-L-glutamate + CoA + 17.3483 prot_Q9ZUR7 -> [FA0705] CoA 2:0 [Acetyl coenzyme A] + Glutamate + H+, proton | chloroplast | 2.3.1.1 | At2g37500 | -
acetyl-CoA:L-glutamate N-acetyltransferase | [FA0705] CoA 2:0 [Acetyl coenzyme A] + Glutamate + H+, proton + 24.0011 prot_B5X4Z4 -> N-Acetyl-L-glutamate + CoA | chloroplast | 2.3.1.1 | At4g37670 | -
acetyl-CoA:L-glutamate N-acetyltransferase (reversible) | N-Acetyl-L-glutamate + CoA + 24.0011 prot_B5X4Z4 -> [FA0705] CoA 2:0 [Acetyl coenzyme A] + Glutamate + H+, proton | chloroplast | 2.3.1.1 | At4g37670 | -
N2-Acetyl-L-ornithine:2-oxoglutarate aminotransferase (reversible) | Glutamate + N-Acetyl-L-glutamate 5-semialdehyde + 7.27222 prot_G00306 -> alpha-Ketoglutarate, 2-Oxoglutarate + H+, proton + N-Acetylornithine | chloroplast | 2.6.1.11 | ATN13_1G72780 | -
N2-Acetyl-L-ornithine:2-oxoglutarate aminotransferase | alpha-Ketoglutarate, 2-Oxoglutarate + H+, proton + N-Acetylornithine + 7.27222 prot_G00306 -> Glutamate + N-Acetyl-L-glutamate 5-semialdehyde | chloroplast | 2.6.1.11 | ATN13_1G72780 | -
N-acetyl-L-glutamate-5-semialdehyde:NADP+ 5-oxidoreductase (phosphrylating) | NADP+ + Orthophosphate + H+, proton + N-Acetyl-L-glutamate 5-semialdehyde + 6.92964 prot_G00641 -> NADPH + N-Acetyl-L-glutamate 5-phosphate | chloroplast | 1.2.1.38 | ATN13_2G19860 | -
ATP:N-acetyl-L-glutamate 5-phosphotransferase (reversible) | Adenosine 5-diphosphate + N-Acetyl-L-glutamate 5-phosphate + 0.04492 prot_G00677 -> Adenosine 5-triphosphate + H+, proton + N-Acetyl-L-glutamate | chloroplast | 2.7.2.8 | ATN13_3G52980 | -
ATP:N-acetyl-L-glutamate 5-phosphotransferase | Adenosine 5-triphosphate + H+, proton + N-Acetyl-L-glutamate + 0.04492 prot_G00677 -> Adenosine 5-diphosphate + N-Acetyl-L-glutamate 5-phosphate | chloroplast | 2.7.2.8 | ATN13_3G52980 | -
N-acetyl-L-glutamate-5-semialdehyde:NADP+ 5-oxidoreductase (phosphrylating) (reversible) | NADPH + N-Acetyl-L-glutamate 5-phosphate + 6.92964 prot_G00641 -> NADP+ + Orthophosphate + H+, proton + N-Acetyl-L-glutamate 5-semialdehyde | chloroplast | 1.2.1.38 | ATN13_2G19860 | -
N2-acetyl-L-ornithine amidohydrolase | H2O, water + N-Acetylornithine + 0.447201 prot_standard -> Acetate + L-Ornithine + H+, proton | chloroplast | 3.5.1.14, 3.5.1.16 | - | -

Subsystem: MetaCyc:L-ornithine biosynthesis I